AGORA2 Streptococcus mutans NCTC 11060: Glutamate metabolism
Organism: Streptococcus mutans NCTC 11060
8 reactions and 13 genes.

- D-Glutamate ⇌ 5-Oxo-D-proline + H2O in the cytosol. D-Glutamate hydro-lyase (cyclizing), encoded by WP_002312596.1 or D821_RS06120.
- D-Glutamate ⇌ L-glutamate in the cytosol. glutamate racemase (EC 5.1.1.3), encoded by 1257042.3.1536.peg. MetaNetX MNXR31606.
- 2-Oxoglutarate + L-alanine ⇌ L-glutamate + Pyruvate in the cytosol. L-Alanine Transaminase (EC 2.6.1.2), encoded by 1257042.3.1613.peg. Rhea 19456; KEGG R00258; MetaNetX MNXR95698.
- ATP + L-glutamate + H+ ⇌ ADP + L-Glutamyl 1-phosphate in the cytosol. ATP:L-glutamate 1-phosphotransferase, encoded by D821_RS08010 or WP_002262488.1.
- ATP + L-glutamate + Ammonium → ADP + L-glutamine + H+ + phosphate in the cytosol. Glutamine Synthetase (EC 6.3.1.2), encoded by 1257042.3.293_18.peg. Rhea 16172; KEGG R00253; MetaNetX MNXR100024.
- 2 L-glutamate + NADP+ ⇌ 2-Oxoglutarate + L-glutamine + H+ + NADPH in the cytosol. L-Glutamate:NADP+ oxidoreductase (transaminating) (EC 1.4.1.13), encoded by unknown gene and (D821_RS01805 or D821_RS07985 or D821_RS07990). MetaNetX MNXR31609.
- L-glutamate + H2O + NADP+ ⇌ 2-Oxoglutarate + H+ + NADPH + Ammonium in the cytosol. glutamate dehydrogenase (NADP) (EC 1.4.1.4), encoded by 1257042.3.796_8.peg. MetaNetX MNXR82980.
- 2-Oxoglutarate + L-glutamine + H+ + NADH → 2 L-glutamate + NAD+ in the cytosol. glutamate synthase (NADH2) (EC 1.4.1.13), encoded by 1257042.3.294_1.peg or 1257042.3.295_2.peg. MetaNetX MNXR31608.